# Pentose and glucuronate interconversions - Klebsiella pneumoniae 32192
KEGG pathway kpne00040
Organism: Klebsiella pneumoniae 32192 (Prokaryotes > Bacteria > Enterobacteria > Klebsiella)
Derived from the reference map by orthology, which does not show that the pathway is active here.
Class: Metabolism > Carbohydrate metabolism

[Glucuronate degradation, glucuronate => pyruvate + glyceraldehyde-3P (module M00061, complete in this genome)]
(1) D-Glucuronate <=> D-Fructuronate (R01482, EC 5.3.1.12). Catalysed by glucuronate isomerase: KU54_003145.
(2) D-Fructuronate <=> D-Mannonate. D-Mannonate + NAD+ <=> D-Fructuronate + NADH + H+ (R02454, EC 1.1.1.57). Catalysed by fructuronate reductase: KU54_013720.
(3) D-Mannonate <=> 2-Dehydro-3-deoxy-D-gluconate. D-Mannonate <=> 2-Dehydro-3-deoxy-D-gluconate + H2O (R05606, EC 4.2.1.8). Catalysed by mannonate dehydratase: KU54_008060, KU54_002615.
(4) 2-Dehydro-3-deoxy-D-gluconate <=> 2-Dehydro-3-deoxy-6-phospho-D-gluconate. ATP + 2-Dehydro-3-deoxy-D-gluconate <=> ADP + 2-Dehydro-3-deoxy-6-phospho-D-gluconate (R01541, EC 2.7.1.45). Catalysed by 2-dehydro-3-deoxygluconokinase: KU54_001015, KU54_001225.
(5) 2-Dehydro-3-deoxy-6-phospho-D-gluconate <=> Pyruvate + D-Glyceraldehyde 3-phosphate. 2-Dehydro-3-deoxy-6-phospho-D-gluconate <=> D-Glyceraldehyde 3-phosphate + Pyruvate (R05605, EC 4.1.2.14). Catalysed by 2-dehydro-3-deoxyphosphogluconate aldolase / (4S)-4-hydroxy-2-oxoglutarate aldolase: KU54_009480.

[Galacturonate degradation, bacteria, galacturonate => pyruvate + glyceraldehyde-3P (module M00631, complete in this genome)]
(1) D-Galacturonate <=> D-Tagaturonate (R01983, EC 5.3.1.12). Catalysed by glucuronate isomerase: KU54_003145.
(2) D-Tagaturonate => D-Altronate. D-Altronate + NAD+ <=> D-Tagaturonate + NADH + H+ (R02555, EC 1.1.1.58). Catalysed by tagaturonate reductase: KU54_023230, KU54_013375.
(3) D-Altronate => 2-Dehydro-3-deoxy-D-gluconate. D-Altronate <=> 2-Dehydro-3-deoxy-D-gluconate + H2O (R01540, EC 4.2.1.7). Catalysed by altronate hydrolase: KU54_003150.
(4) 2-Dehydro-3-deoxy-D-gluconate <=> 2-Dehydro-3-deoxy-6-phospho-D-gluconate. Reaction R01541 (KU54_001015, KU54_001225), as in step 4 of module M00061.
(5) 2-Dehydro-3-deoxy-6-phospho-D-gluconate <=> Pyruvate + D-Glyceraldehyde 3-phosphate. Reaction R05605 (KU54_009480), as in step 5 of module M00061.

[Further reactions]
UDP-glucose <=> UDP-glucuronate. UDP-glucose + H2O + 2 NAD+ <=> UDP-glucuronate + 2 NADH + 2 H+ (R00286, EC 1.1.1.22). Catalysed by UDPglucose 6-dehydrogenase: KU54_008630.
Xylitol <=> D-Xylulose. Xylitol + NAD+ <=> D-Xylulose + NADH + H+ (R01896, EC 1.1.1.14). Catalysed by L-iditol 2-dehydrogenase: KU54_015740.
D-Xylulose <=> D-Xylulose 5-phosphate. ATP + D-Xylulose <=> ADP + D-Xylulose 5-phosphate (R01639, EC 2.7.1.17). Catalysed by xylulokinase: KU54_000935, KU54_008385.
Pectin => Pectate. Pectin + n H2O <=> n Methanol + Pectate (R02362, EC 3.1.1.11). Catalysed by pectinesterase: KU54_018315.
D-Glucose 1-phosphate => UDP-glucose. UTP + D-Glucose 1-phosphate <=> Diphosphate + UDP-glucose (R00289, EC 2.7.7.9). Catalysed by UTP--glucose-1-phosphate uridylyltransferase: KU54_008525, KU54_010360.
L-Gulonate <=> D-Fructuronate. L-Gulonate + NAD+ <=> D-Fructuronate + NADH + H+ (R10848, EC 1.1.1.380). Catalysed by L-gulonate 5-dehydrogenase: KU54_002605.
3-Dehydro-L-gulonate => 3-Dehydro-L-gulonate 6-phosphate. 3-Dehydro-L-gulonate + ATP <=> 3-Dehydro-L-gulonate 6-phosphate + ADP (R07127, EC 2.7.1.53). Catalysed by L-xylulokinase: KU54_021515.
3-Dehydro-L-gulonate 6-phosphate => L-Xylulose 5-phosphate. 3-Dehydro-L-gulonate 6-phosphate + H+ <=> L-Xylulose 5-phosphate + CO2 (R07125, EC 4.1.1.85). Catalysed by 3-dehydro-L-gulonate-6-phosphate decarboxylase: ulaD (KU54_024355).
L-Xylulose <=> L-Xylulose 5-phosphate. ATP + L-Xylulose <=> ADP + L-Xylulose 5-phosphate (R01901, EC 2.7.1.53). Catalysed by L-xylulokinase: KU54_021515.
L-Xylulose <=> L-Xylulose 1-phosphate. ATP + L-Xylulose <=> ADP + L-Xylulose 1-phosphate (R01902, EC 2.7.1.5). Catalysed by rhamnulokinase: KU54_026450.
L-Xylulose 1-phosphate <=> Glycerone phosphate + Glycolaldehyde (R01785, EC 4.1.2.19). Catalysed by rhamnulose-1-phosphate aldolase: KU54_026460.
D-Xylose <=> D-Xylulose (R01432, EC 5.3.1.5). Catalysed by xylose isomerase: KU54_023690, KU54_000930.
4-(4-Deoxy-alpha-D-gluc-4-enuronosyl)-D-galacturonate => 5-Dehydro-4-deoxy-D-glucuronate. 4-(4-Deoxy-alpha-D-gluc-4-enuronosyl)-D-galacturonate <=> 2 5-Dehydro-4-deoxy-D-glucuronate (R04382, EC 4.2.2.6). Catalysed by oligogalacturonide lyase: KU54_004775.
Digalacturonate => 4-Deoxy-L-threo-hex-4-enopyranuronate. Digalacturonate <=> 4-Deoxy-L-threo-hex-4-enopyranuronate + D-Galacturonate (R13198, EC 4.2.2.6). Catalysed by oligogalacturonide lyase: KU54_004775.
4-Deoxy-L-threo-hex-4-enopyranuronate <=> 5-Dehydro-4-deoxy-D-glucuronate (R13196, EC 4.2.99.25). Catalysed by unsaturated pyranuronate lyase: KU54_004840.
2-Dehydro-3-deoxy-D-gluconate <=> (4S)-4,6-Dihydroxy-2,5-dioxohexanoate. 2-Dehydro-3-deoxy-D-gluconate + NAD+ <=> (4S)-4,6-Dihydroxy-2,5-dioxohexanoate + NADH + H+ (R01542, EC 1.1.1.127). Catalysed by 2-dehydro-3-deoxy-D-gluconate 5-dehydrogenase: KU54_015495, KU54_004785.
D-Ribulose 5-phosphate <=> D-Xylulose 5-phosphate (R01529, EC 5.1.3.1). Catalysed by ribulose-phosphate 3-epimerase: KU54_001845.
D-Arabinose <=> D-Ribulose (R01577, EC 5.3.1.3). Catalysed by L-fucose/D-arabinose isomerase: fucI (KU54_005290).
D-Ribulose <=> D-Ribulose 5-phosphate. ATP + D-Ribulose <=> ADP + D-Ribulose 5-phosphate (R01526, EC 2.7.1.16, 2.7.1.47). Catalysed by L-ribulokinase: KU54_022605; D-ribulokinase: KU54_008360.
D-Ribulose => D-Ribulose 1-phosphate. ATP + D-Ribulose <=> ADP + D-Ribulose 1-phosphate (R12695, EC 2.7.1.51). Catalysed by L-fuculokinase: KU54_005285.
D-Ribulose 1-phosphate <=> Glycerone phosphate + Glycolaldehyde (R12696, EC 4.1.2.17). Catalysed by L-fuculose-phosphate aldolase: KU54_005305.
L-Arabinose <=> L-Ribulose (R01761, EC 5.3.1.4). Catalysed by L-arabinose isomerase: KU54_022610.
L-Ribulose <=> L-Ribulose 5-phosphate. ATP + L-Ribulose <=> ADP + L-Ribulose 5-phosphate (R02439, EC 2.7.1.16). Catalysed by L-ribulokinase: KU54_022605.
L-Ribulose 5-phosphate <=> L-Xylulose 5-phosphate (R03244, EC 5.1.3.22). Catalysed by L-ribulose-5-phosphate 3-epimerase: KU54_024350.
L-Ribulose 5-phosphate <=> D-Xylulose 5-phosphate (R05850, EC 5.1.3.4). Catalysed by L-ribulose-5-phosphate 4-epimerase: araD (KU54_024345), araD (KU54_022615).
Ribitol <=> D-Ribulose. Ribitol + NAD+ <=> D-Ribulose + NADH + H+ (R01895, EC 1.1.1.56). Catalysed by ribitol 2-dehydrogenase: KU54_008365.
D-Arabitol <=> D-Xylulose. D-Arabitol + NAD+ <=> D-Xylulose + NADH + H+ (R05604, EC 1.1.1.11). Catalysed by D-arabinitol 4-dehydrogenase: KU54_008380.

[Modules complete in this genome]
Glucuronate degradation, glucuronate => pyruvate + glyceraldehyde-3P (M00061)
Galacturonate degradation, bacteria, galacturonate => pyruvate + glyceraldehyde-3P (M00631)
